# Aminoacyl-tRNA biosynthesis - Mycoplasmopsis bovis PG45
KEGG pathway mbv00970
Organism: Mycoplasmopsis bovis PG45 (Prokaryotes > Bacteria > Mycoplasmatota > Mycoplasmopsis)
Projected from a reference pathway through KEGG orthologs, so not all of it need apply to this organism.
Class: Genetic Information Processing > Translation

## Reactions
* L-Asparaginyl-tRNA(Asn) => L-Aspartyl-tRNA(Asn). L-Asparaginyl-tRNA(Asn) + L-Glutamate + Orthophosphate + ADP <=> L-Aspartyl-tRNA(Asn) + L-Glutamine + ATP + H2O (R04212, EC 6.3.5.6). Catalysed by aspartyl-tRNA(Asn)/glutamyl-tRNA(Gln) amidotransferase subunit A: gatA (MBOVPG45_0829); aspartyl-tRNA(Asn)/glutamyl-tRNA(Gln) amidotransferase subunit B: gatB (MBOVPG45_0828); aspartyl-tRNA(Asn)/glutamyl-tRNA(Gln) amidotransferase subunit C: gatC (MBOVPG45_0830).
* L-Glutamate => L-Glutamyl-tRNA(Gln). ATP + L-Glutamate + tRNA(Gln) <=> AMP + Diphosphate + L-Glutamyl-tRNA(Gln) (R03651, EC 6.1.1.24). Catalysed by nondiscriminating glutamyl-tRNA synthetase: gltX (MBOVPG45_0230).
* Glutaminyl-tRNA => L-Glutamyl-tRNA(Gln). Glutaminyl-tRNA + L-Glutamate + Orthophosphate + ADP <=> L-Glutamyl-tRNA(Gln) + L-Glutamine + ATP + H2O (R03905, EC 6.3.5.7). Catalysed by aspartyl-tRNA(Asn)/glutamyl-tRNA(Gln) amidotransferase subunit A: gatA; aspartyl-tRNA(Asn)/glutamyl-tRNA(Gln) amidotransferase subunit B: gatB; aspartyl-tRNA(Asn)/glutamyl-tRNA(Gln) amidotransferase subunit C: gatC.
* L-Glutamate => L-Glutamyl-tRNA(Glu). tRNA(Glu) + L-Glutamate + ATP <=> L-Glutamyl-tRNA(Glu) + Diphosphate + AMP (R05578, EC 6.1.1.24). Catalysed by nondiscriminating glutamyl-tRNA synthetase: gltX.

## Other genes on the map
* MBOVPG45_0978: tRNA-Ala [K14218]
* MBOVPG45_0951: tRNA-Arg [K14219]
* MBOVPG45_0952: tRNA-Arg [K14219]
* MBOVPG45_0953: tRNA-Arg [K14219]
* MBOVPG45_0971: tRNA-Asn [K14220]
* MBOVPG45_0973: tRNA-Asp [K14221]
* MBOVPG45_0950: tRNA-Cys [K14222]
* MBOVPG45_0949: tRNA-Gln [K14223]
* MBOVPG45_0970: tRNA-Glu [K14224]
* MBOVPG45_0955: tRNA-Gly [K14225]
* MBOVPG45_0966: tRNA-Gly [K14225]
* MBOVPG45_0984: tRNA-His [K14226]
* MBOVPG45_0961: tRNA-Ile [K14227]
* MBOVPG45_0962: tRNA-Leu [K14228]
* MBOVPG45_0967: tRNA-Leu [K14228]
* MBOVPG45_0982: tRNA-Leu [K14228]
* MBOVPG45_0991: tRNA-Leu [K14228]
* MBOVPG45_0983: tRNA-Lys [K14229]
* MBOVPG45_0986: tRNA-Lys [K14229]
* MBOVPG45_0974: tRNA-Met [K14230]
* MBOVPG45_0976: tRNA-Met [K14230]
* MBOVPG45_0977: tRNA-Met [K14230]
* MBOVPG45_0972: tRNA-Phe [K14231]
* MBOVPG45_0979: tRNA-Pro [K14232]
* MBOVPG45_0960: tRNA-Ser [K14233]
* MBOVPG45_0975: tRNA-Ser [K14233]
* MBOVPG45_0985: tRNA-Ser [K14233]
* MBOVPG45_0968: tRNA-Thr [K14234]
* MBOVPG45_0987: tRNA-Thr [K14234]
* MBOVPG45_0988: tRNA-Thr [K14234]
* MBOVPG45_0963: tRNA-Trp [K14235]
* MBOVPG45_0948: tRNA-Tyr [K14236]
* MBOVPG45_0969: tRNA-Val [K14237]
* MBOVPG45_0989: tRNA-Sec [K14238]
